SRR9220697.asm1 (Gibbons-Lab/2021_microbiome_course_data): Folate biosynthesis
Organism: an organism or community that the file does not name
4 reactions and 1 gene.
The model file names no subsystems; reactions are grouped by the subsystem or pathway that their identifiers have in BiGG, VMH, KEGG or MetaCyc, so a group may be only a fragment of its pathway.

1. DACL
   4-aminobenzoate-glutamate + H2O + H+ <-> 4-Aminobenzoate + D-Glutamate  (cytosol)

2. Dihydrofolate:NAD+ oxidoreductase, EC 1.5.1.3
   Folate + H+ + NADH -> 7,8-Dihydrofolate + NAD+  (cytosol)
   Genes: k141_41_47

3. 5,6,7,8-Tetrahydrofolate:NAD+ oxidoreductase, EC 1.5.1.3
   Folate + 2 H+ + 2 NADH -> 2 NAD+ + 5,6,7,8-Tetrahydrofolate  (cytosol)
   Genes: k141_41_47

4. 5,6,7,8-Tetrahydrofolate:NADP+ oxidoreductase, EC 1.5.1.3
   Folate + 2 H+ + 2 NADPH -> 2 NADP+ + 5,6,7,8-Tetrahydrofolate  (cytosol)
   Genes: k141_41_47